Alanine and Aspartate Metabolism in Escherichia coli BL21 (genome 511693.15)
Subsystem of BiGGr 511693_15, a genome-scale metabolic model of Escherichia coli BL21 (genome 511693.15). It holds 8 reactions and 12 genes.
The model file names no subsystems; reactions are grouped by the subsystem or pathway that their identifiers have in BiGG, VMH, KEGG or MetaCyc, so a group may be only a fragment of its pathway.

1. alanine racemase, EC 5.1.1.1
   L-alanine ⇌ D-alanine  (cytosol)
   Genes: HBIDNICO_01154 or HBIDNICO_03955
   Rhea 20249

2. L-alanine transaminase, EC 2.6.1.2
   2-oxoglutarate(2-) + L-alanine ⇌ L-glutamate(1-) + pyruvate  (cytosol)
   Genes: HBIDNICO_02179 or HBIDNICO_02255
   Rhea 19453

3. aspartate transaminase, EC 2.6.1.1
   2-oxoglutarate(2-) + L-aspartate(1-) ⇌ L-glutamate(1-) + oxaloacetate(2-)  (cytosol)
   Genes: HBIDNICO_00920 or HBIDNICO_03956
   Rhea 21824

4. L-asparaginase, EC 3.5.1.1, 3.5.1.38, 3.5.5.4
   L-asparagine + H2O → L-aspartate(1-) + ammonium  (periplasm)
   Genes: HBIDNICO_02783
   Rhea 21016

5. L-aspartase, EC 4.3.1.1
   L-aspartate(1-) → fumarate(2-) + ammonium  (cytosol)
   Genes: HBIDNICO_04047
   Rhea 16601

6. L-asparaginase, EC 3.5.1.1, 3.5.1.38, 3.5.5.4
   L-asparagine + H2O → L-aspartate(1-) + ammonium  (cytosol)
   Genes: HBIDNICO_01716 or HBIDNICO_00791
   Rhea 21016

7. asparagine synthetase, EC 6.3.1.1, 6.3.5.4
   L-aspartate(1-) + ATP(4-) + ammonium → adenosine 5'-monophosphate(2-) + L-asparagine + hydron + diphosphate(3-)  (cytosol)
   Genes: HBIDNICO_03622 or HBIDNICO_00634
   Rhea 11372

8. asparagine synthase (glutamine-hydrolysing), EC 6.3.5.4
   L-aspartate(1-) + ATP(4-) + L-glutamine + H2O → adenosine 5'-monophosphate(2-) + L-asparagine + L-glutamate(1-) + hydron + diphosphate(3-)  (cytosol)
   Genes: HBIDNICO_00634
   Rhea 12228

Genes: HBIDNICO_01154, HBIDNICO_03955, HBIDNICO_02179, HBIDNICO_02255, HBIDNICO_00920, HBIDNICO_03956, HBIDNICO_04047, HBIDNICO_01716, HBIDNICO_00791, HBIDNICO_03622, HBIDNICO_00634, HBIDNICO_02783